One subsystem of AGORA2 Escherichia coli O103H2 str 12009, a genome-scale metabolic model of Escherichia coli O103H2 str 12009, version 2.01: 6 reactions and 2 genes.

1. 7-alpha-hydroxysteroid dehydrogenase
   Cholate + Nicotinamide adenine dinucleotide <-> 3alpha,12alpha-Dihydroxy-7-oxo-5beta-cholanate + proton + Nicotinamide adenine dinucleotide - reduced  (cytosol)

2. 7-alpha hydroxysteroid dehydrogenase, NAD+ dependent, cholate specific, periplasmatic
   Cholate [periplasm] + Nicotinamide adenine dinucleotide [cytosol] <-> 3alpha,12alpha-Dihydroxy-7-oxo-5beta-cholanate [periplasm] + proton [cytosol] + Nicotinamide adenine dinucleotide - reduced [cytosol]

3. 7-alpha hydroxysteroid dehydrogenase, NAD+ dependent, chenodeoxycholate specific, periplasmatic
   chenodeoxycholate [periplasm] + Nicotinamide adenine dinucleotide [cytosol] <-> 7-Dehydrochenodeoxycholate [periplasm] + proton [cytosol] + Nicotinamide adenine dinucleotide - reduced [cytosol]

4. Glycodeoxycholate hydrolysis by bile salt hydrolase (EC 3.5.1.24), periplasmatic
   Glycodeoxycholic Acid + Water -> deoxycholic acid + Glycine + proton  (periplasm)

5. rxn03289
   3alpha,7alpha,12alpha,24-Tetrahydroxy-5beta-cholestanoyl-CoA + Nicotinamide adenine dinucleotide <-> 3alpha,7alpha,12alpha-trihydroxy-24-oxo-5beta-cholestan-26-oyl-CoA(4-) + proton + Nicotinamide adenine dinucleotide - reduced  (cytosol)
   Genes: ECO103_RS22845 or ECO103_RS14775

6. Taurodeoxycholate hydrolysis by bile salt hydrolase (EC 3.5.1.24), periplasmatic
   Water + Taurodeoxycholic acid -> deoxycholic acid + Taurine  (periplasm)

Genes: ECO103_RS22845, ECO103_RS14775

Subsystem: Bile acid metabolism